One subsystem of GCA_900475675.1 (dienerlab/2026_strain_course), a genome-scale metabolic model of an organism or community that the file does not name: 23 reactions and 5 genes.

reaction | equation | compartment | EC | gene rule | PMID
ATP:acetate phosphotransferase | ATP + Acetate <=> ADP + Acetylphosphate | cytosol | 2.7.2.1 | LS483403_1_93 | -
acetyl-CoA:phosphate acetyltransferase | Phosphate + Acetyl-CoA <=> CoA + Acetylphosphate | cytosol | 2.3.1.8 | LS483403_1_729 | -
Ethanol:NAD+ oxidoreductase | NAD + Ethanol <=> H+ + NADH + Acetaldehyde | cytosol | 1.1.1.1 | LS483403_1_1161 or LS483403_1_204 | -
acetaldehyde:NAD+ oxidoreductase (CoA-acetylating) | NAD + CoA + Acetaldehyde <=> H+ + NADH + Acetyl-CoA | cytosol | 1.2.1.10 | LS483403_1_204 | -
Glycerol:NAD+ oxidoreductase | NAD + Glycerol <=> H+ + NADH + D-Glyceraldehyde | cytosol | 1.1.1.1 | LS483403_1_1161 or LS483403_1_204 or LS483403_1_976 | -
butanal:NAD+ oxidoreductase (CoA-acylating) | NAD + CoA + Butanal <=> H+ + NADH + Butyryl-CoA | cytosol | 1.2.1.10 | LS483403_1_204 | -
ATP:propanoate phosphotransferase | ATP + Propionate <=> ADP + Propionyl phosphate | cytosol | 2.7.2.15, 2.7.2.1 | LS483403_1_93 | -
Retinol:NAD+ oxidoreductase | NAD + Retinol <=> H+ + NADH + Retinal | cytosol | 1.1.1.1 | LS483403_1_1161 or LS483403_1_204 | -
(R)-Mevalonate:NAD+ oxidoreductase | NADH + Mevaldate => NAD + Mevalonic acid | cytosol | 1.1.1.1 | LS483403_1_1161 or LS483403_1_204 | -
Propane-1,3-diol:NAD+ 1-oxidoreductase | H+ + NADH + Propanal <=> NAD + Optal | cytosol | 1.1.1.1 | LS483403_1_1161 or LS483403_1_204 | -
Phenylethylalcohol:NAD+ oxidoreductase | NAD + 2-phenylethanol <=> H+ + NADH + alpha-Tolualdehyde | cytosol | 1.1.1.1 | LS483403_1_1161 or LS483403_1_204 | -
4-Hydroxyphenylethanol:NAD+ oxidoreductase | NAD + Tyrosol <=> H+ + NADH + 4-Hydroxyphenylacetaldehyde | cytosol | 1.1.1.1 | LS483403_1_1161 or LS483403_1_204 | -
rxn03282 | NAD + 5beta-Cholestane-3alpha,7alpha,26-triol <=> H+ + NADH + 3alpha,7alpha-Dihydroxy-5beta-cholestan-26-al | cytosol | 1.1.1.1 | LS483403_1_1161 or LS483403_1_204 | -
3,4-Dihydroxyphenylethyleneglycol:NAD+ oxidoreductase | NAD + 3,4-Dihydroxyphenylethyleneglycol <=> H+ + NADH + 3,4-Dihydroxymandelaldehyde | cytosol | 1.1.1.1 | LS483403_1_1161 or LS483403_1_204 | -
3-Methylbutanol:NAD(P) oxidoreductase | NAD + Isoamyl alcohol <=> H+ + NADH + 3-Methylbutanal | cytosol | 1.1.1.1 | LS483403_1_1161 or LS483403_1_204 | -
1-hydroxymethylnaphthalene:NAD+ oxidoreductase | NAD + 1-Naphthalenemethanol <=> H+ + NADH + 1-Naphthaldehyde | cytosol | 1.1.1.1 | LS483403_1_1161 or LS483403_1_204 | -
(2-naphthyl)methanol:NAD+ oxidoreductase | NAD + (2-Naphthyl)methanol <=> H+ + NADH + 2-Naphthaldehyde | cytosol | 1.1.1.1 | LS483403_1_1161 or LS483403_1_204 | -
Trichloroethanol:NAD+ oxidoreductase | H+ + NADH + Chloral hydrate => H2O + NAD + Trichloroethanol | cytosol | 1.1.1.1 | LS483403_1_1161 or LS483403_1_204 | -
alcophosphamide:NAD+ oxidoreductase | H+ + NADH + Aldophosphamide <=> NAD + Alcophosphamide | cytosol | 1.1.1.1 | LS483403_1_1161 or LS483403_1_204 | -
2-phenyl-1,3-propanediol monocarbamate:NAD+ oxidoreductase | NAD + 2-Phenyl-1,3-propanediol monocarbamate <=> H+ + NADH + 3-Carbamoyl-2-phenylpropionaldehyde | cytosol | 1.1.1.1 | LS483403_1_1161 or LS483403_1_204 | -
4-hydroxy-5-phenyltetrahydro-1,3-oxazin-2-one:NAD+ oxidoreductase | NAD + 4-Hydroxy-5-phenyltetrahydro-1,3-oxazin-2-one <=> H+ + NADH + 5-Phenyl-1,3-oxazinane-2,4-dione | cytosol | 1.1.1.1 | LS483403_1_1161 or LS483403_1_204 | -
trans-3-Chloro-2-propene-1-ol:NAD+ oxidoreductase | NAD + trans-3-Chloro-2-propene-1-ol <=> H+ + NADH + 3-Chloroallyl aldehyde | cytosol | 1.1.1.1 | LS483403_1_1161 or LS483403_1_204 | -
cis-3-Chloro-2-propene-1-ol:NAD+ oxidoreductase | NAD + cis-3-Chloro-2-propene-1-ol <=> H+ + NADH + cis-3-Chloroallyl aldehyde | cytosol | 1.1.1.1 | LS483403_1_1161 or LS483403_1_204 | -

Subsystem: ethanolamine utilization